A KEGG organism pathway
Organism: Synechococcus sp. KORDI-100 (Prokaryotes > Bacteria > Cyanobacteriota > Synechococcus)
Genes are placed on KEGG's reference pathway by orthology. The organism may not use every step.
Only part of this genome's gene assignments is listed here.

Genes:
  KR100_00650: polyphosphate kinase [K00937; EC 2.7.4.1]
  KR100_04435: polyribonucleotide nucleotidyltransferase [K00962; EC 2.7.7.8]
  KR100_02235: hypothetical protein [K00970; EC 2.7.7.19]
  eno (KR100_15290): enolase [K01689; EC 4.2.1.11]
  KR100_03945: helicase [K03654; EC 5.6.2.4]
  groEL (KR100_04670): molecular chaperone GroEL [K04077; EC 5.6.1.7]
  groEL (KR100_13450): molecular chaperone GroEL [K04077; EC 5.6.1.7]
  KR100_07365: cold-shock protein [K05592; EC 5.6.2.7]
  KR100_02975: ribonuclease E [K08300; EC 3.1.26.12]
  KR100_08495: hypothetical protein [K12573; EC 3.1.13.1]
  KR100_01160: ribonuclease J [K12574; EC 3.1.-.-]
  KR100_06340: polyphosphate kinase [K22468; EC 2.7.4.34]

This pathway is RNA degradation - Synechococcus sp. KORDI-100.
KEGG pathway synk03018
Class: Genetic Information Processing > Folding, sorting and degradation
